AGORA2 Fusobacterium ulcerans ATCC 49185: Pyrimidine catabolism
Organism: Fusobacterium ulcerans ATCC 49185
16 reactions and 10 genes.

- cytosine + H2O + H+ -> Ammonium + uracil in the cytosol. Cytosine Deaminase (EC 3.5.4.1), encoded by 469617.3.peg.2251.
- phosphate + Uridine <-> alpha-D-Ribose 1-phosphate + uracil in the cytosol. Pyrimidine-Nucleoside Phosphorylase (Uracil) (EC 2.4.2.2, 2.4.2.3), encoded by 469617.3.peg.1018.
- dCMP + H2O + H+ -> dUMP + Ammonium in the cytosol. dCMP deaminase irreversible, encoded by 469617.3.peg.2369.
- dUMP + H2O -> Deoxyuridine + phosphate in the cytosol. 5-Nucleotidase (dUMP) (EC 3.1.3.5, 3.1.3.89), encoded by 469617.3.peg.594.
- (S)-dihydroorotate + NAD+ -> H+ + NADH + Orotate in the cytosol. NAD dependent dihydoorotic acid dehydrogenase, encoded by 469617.3.1909_11.peg or 469617.3.1910_10.peg.
- 5,6-dihydrouracil + H2O -> N-carbamoyl-beta-alaninate + H+ in the cytosol. Dihydropyrimidinase (5, 6-Dihydrouracil) (EC 3.5.2.2), encoded by 469617.3.peg.1454.
- 5,6-dihydrothymine + H2O -> 3-Ureidoisobutyrate + H+ in the cytosol. Dihydropyrimidinase (Dihydrothymine) (EC 3.5.2.2), encoded by 469617.3.peg.1454.
- dUTP + H2O -> dUMP + H+ + Diphosphate in the cytosol. DUTP Diphosphatase (EC 3.6.1.-, 3.6.1.23, 3.6.1.9), encoded by 469617.3.peg.843.
- 5-Methylcytosine + H2O + H+ -> Ammonium + Thymine in the cytosol. 5-Methylcytosine aminohydrolase (EC 3.5.4.1), encoded by 469617.3.peg.2251.
- dCMP + H2O -> Deoxycytidine + phosphate in the cytosol. 5-Nucleotidase (dCMP) (EC 3.1.3.5, 3.1.3.89), encoded by 469617.3.peg.594.
- Deoxycytidine + H2O + H+ -> Deoxyuridine + Ammonium in the cytosol. Deoxycytidine Deaminase (EC 3.5.4.5), encoded by 469617.3.peg.1019.
- CMP + H2O -> Cytidine + phosphate in the cytosol. 5-Nucleotidase (CMP) (EC 3.1.3.5, 3.1.3.91), encoded by 469617.3.peg.594.
- Cytidine + H2O + H+ -> Ammonium + Uridine in the cytosol. Cytidine Deaminase (EC 3.5.4.5), encoded by 469617.3.peg.1019.
- dTMP + H2O -> phosphate + Thymidine in the cytosol. 5-Nucleotidase (dTMP) (EC 3.1.3.35, 3.1.3.5, 3.1.3.89), encoded by 469617.3.peg.594.
- H2O + P1,P4-Bis(5-uridyl) tetraphosphate; UppppU <-> 2 H+ + UMP + UTP in the cytosol. P1,P4-Bis(5-nucleosyl)-tetraphosphate nucleotidohydrolase (EC 3.6.1.17), encoded by 469617.3.peg.2813.
- H2O + UMP -> phosphate + Uridine in the cytosol. 5-Nucleotidase (UMP) (EC 3.1.3.5), encoded by 469617.3.peg.594.